Others in Escherichia coli 09BKT078844
Subsystem of AGORA2 Escherichia coli 09BKT078844, a genome-scale metabolic model of Escherichia coli 09BKT078844, version 2.01. It holds 6 reactions and 8 genes.

reaction | equation | compartment | EC | gene rule | PMID
Carnityl-CoA dehydratse | L-Carnitinyl-CoA ⇌ crotonobetainyl-CoA + Water | cytosol | 4.2.1.149 | WP_001310172.1 or BC27_RS23985 | -
2,3-dihydroxybenzoate adenylate synthase | 2,3-Dihydroxybenzoate + ATP + proton → (2,3-Dihydroxybenzoyl)adenylate + Diphosphate | cytosol | 2.7.7.58 | BC27_RS21160 | -
Protein arginine iminohydrolase | L-Arginyl-Protein + Water + proton ⇌ Ammonium + Protein L-citrulline | cytosol | - | BC27_RS21445 | -
NADPH protein-disulfide oxidoreductase | Nicotinamide adenine dinucleotide phosphate + Protein dithiol ⇌ proton + Nicotinamide adenine dinucleotide phosphate - reduced + Protein disulfide | cytosol | - | BC27_RS01265 | -
triphosphoribosyl-dephospho-CoA synthase | ATP + Dephospho-CoA + proton ⇌ Adenine + 2-(5-triphosphoribosyl)-3-dephospho-CoA | cytosol | - | BC27_RS09535 or WP_001295473.1 | -
Peptide-methionine thioredoxin-disulfide S-oxidoreductase | Water + Peptide-L-methionine + Oxidized thioredoxin ⇌ Peptide-L-methionine (R)-S-oxide + Reduced thioredoxin | cytosol | - | BC27_RS13690 | -

Genes: WP_001310172.1, BC27_RS23985, BC27_RS21160, BC27_RS21445, BC27_RS01265, BC27_RS09535, WP_001295473.1, BC27_RS13690